Terpenoid backbone biosynthesis in Escherichia coli DEC13E
Subsystem of AGORA2 Escherichia coli DEC13E, a genome-scale metabolic model of Escherichia coli DEC13E, version 2.01. It holds 20 reactions and 16 genes.

reaction | equation | compartment | EC | gene rule | PMID
1-deoxy-D-xylulose 5-phosphate synthase | Glyceraldehyde 3-phosphate + H+ + Pyruvate → CO2 + 1-deoxy-D-xylulose 5-phosphate | cytosol | 4.1.3.37 | 868200.3.424.peg | -
1-deoxy-D-xylulose reductoisomerase, reversible | 1-deoxy-D-xylulose 5-phosphate + H+ + NADPH ⇌ 2-C-methyl-D-erythritol 4-phosphate + NADP+ | cytosol | 1.1.1.267 | BD77_RS21580 or WP_000811923.1 | -
2-C-methyl-D-erythritol 4-phosphate cytidylyltransferase | 2-C-methyl-D-erythritol 4-phosphate + CTP + H+ → 4-(cytidine 5-diphospho)-2-C-methyl-D-erythritol + Diphosphate | cytosol | 2.7.7.60 | WP_000246138.1 or BD77_RS08260 | -
4-(cytidine 5-diphospho)-2-C-methyl-D-erythritol kinase | 4-(cytidine 5-diphospho)-2-C-methyl-D-erythritol + ATP → 2-phospho-4-(cytidine 5-diphospho)-2-C-methyl-D-erythritol + ADP + H+ | cytosol | 2.7.1.148 | BD77_RS16045 | -
2-C-methyl-D-erythritol 2,4-cyclodiphosphate synthase | 2-phospho-4-(cytidine 5-diphospho)-2-C-methyl-D-erythritol → 2-C-methyl-D-erythritol 2,4-cyclodiphosphate + CMP | cytosol | 4.6.1.12 | BD77_RS08265 or WP_001219242.1 | -
2C-methyl-D-erythritol 2,4 cyclodiphosphate dehydratase | 2-C-methyl-D-erythritol 2,4-cyclodiphosphate + NADH → 1-hydroxy-2-methyl-2-(E)-butenyl 4-diphosphate + H2O + NAD+ | cytosol | 1.17.7.1 | BD77_RS09385 | -
1-hydroxy-2-methyl-2-(E)-butenyl 4-diphosphate reductase (dmpp) | 1-hydroxy-2-methyl-2-(E)-butenyl 4-diphosphate + H+ + NADH → Dimethylallyl diphosphate + H2O + NAD+ | cytosol | 1.17.1.2 | BD77_RS22270 or WP_001166405.1 | -
Dimethylallyl-diphosphate:aspulvinone-E dimethylallyltransferase | Aspulvinone E + 2 Dimethylallyl diphosphate ⇌ Aspulvinone H + 2 Diphosphate | cytosol | - | BD77_RS01730 | -
4-hydroxy-3-methylbut-2-enyl diphosphate reductase (NADP), reversible | 1-hydroxy-2-methyl-2-(E)-butenyl 4-diphosphate + H+ + NADPH ⇌ Dimethylallyl diphosphate + H2O + NADP+ | cytosol | 1.17.1.2 | BD77_RS22270 or WP_001166405.1 | -
dimethylallyl-diphosphate:leachianone-G 2-dimethylallyltransferase | Dimethylallyl diphosphate + Leachianone G ⇌ Diphosphate + Sophoraflavanone G | cytosol | - | BD77_RS01030 | -
dimethylallyl-diphosphate:naringenin 8-dimethylallyltransferase | Dimethylallyl diphosphate + Naringenin ⇌ Flavaprenin + Diphosphate | cytosol | - | BD77_RS02320 | -
1-hydroxy-2-methyl-2-(E)-butenyl 4-diphosphate reductase (ipdp) | 1-hydroxy-2-methyl-2-(E)-butenyl 4-diphosphate + H+ + NADH → H2O + Isopentenyl diphosphate + NAD+ | cytosol | 1.17.1.2 | BD77_RS22270 or WP_001166405.1 | -
geranylgeranyltranstransferase | 2-trans,6-trans,10-trans-geranylgeranyl diphosphate(3-) + Isopentenyl diphosphate → all-trans-Pentaprenyl diphosphate + Diphosphate | cytosol | 2.5.1.81 | BD77_RS05920 | -
trans-pentaprenyltranstransferase | Isopentenyl diphosphate + all-trans-Pentaprenyl diphosphate → all-trans-Hexaprenyl diphosphate + Diphosphate | cytosol | 2.5.1.90 | BD77_RS05920 | -
trans-hexaprenyltranstransferase | all-trans-Hexaprenyl diphosphate + Isopentenyl diphosphate → all-trans-Heptaprenyl diphosphate + Diphosphate | cytosol | 2.5.1.30 | BD77_RS05920 | -
all-trans-Heptaprenyltransferase | all-trans-Heptaprenyl diphosphate + Isopentenyl diphosphate → all-trans-Octaprenyl diphosphate + Diphosphate | cytosol | 2.5.1.90 | BD77_RS05920 | -
prenyl transferase | Farnesyl diphosphate + 4 Isopentenyl diphosphate → all-trans-Heptaprenyl diphosphate + 4 Diphosphate | cytosol | 2.5.1.30 | - | -
isopentenyl-diphosphateNAD(P)+ oxidoreductase | 1-hydroxy-2-methyl-2-(E)-butenyl 4-diphosphate + H+ + NADPH → H2O + Isopentenyl diphosphate + NADP+ | cytosol | 1.17.1.2 | BD77_RS22270 or WP_001166405.1 | -
S-prenyl-L-cysteine:oxygen oxidoreductase | H2O + O2 + Prenyl-L-cysteine → L-cysteine + Hydrogen peroxide + Prenal | cytosol | - | WP_001295196.1 | -
solanesyl-diphosphate:4-hydroxybenzoate nonaprenyltransferase | 4-hydroxybenzoate + all-trans-Nonaprenyl diphosphate; solanesyl diphosphate ⇌ Nonaprenyl-4-hydroxybenzoate + Diphosphate | cytosol | - | BD77_RS01730 | -